Porphyrin and chlorophyll metabolism in an organism or community that the file does not name
Subsystem of iRM588 (SophiaSantos/DesignOptimizationMicrobialCommunities), a genome-scale metabolic model of an organism or community that the file does not name. It holds 6 reactions.
The model file names no subsystems; reactions are grouped by the subsystem or pathway that their identifiers have in BiGG, VMH, KEGG or MetaCyc, so a group may be only a fragment of its pathway.

1. Precorrin-2 C20-methyltransferase (PC20M), EC 2.1.1.130
   amet + shcl => h + pre3a + ahcys  (cytosol)

2. Precorrin-3B C17-methyltransferase (PC17M), EC 2.1.1.131
   amet + pre3b => 3 h + pre4 + ahcys  (cytosol)

3. Precorrin-4 C11-methyltransferase (PC11M), EC 2.1.1.133
   amet + pre4 => h + pre5 + ahcys  (cytosol)

4. Precorrin-6A reductase (PC6AR), EC 1.3.1.54
   pre6a + h + nadph => nadp + pre6b  (cytosol)

5. Precorrin-6Y C5,15-methyltransferase (decarboxylating) (PC6YM), EC 2.1.1.132
   pre6b + 2 amet => 2 h + pre8 + co2 + 2 ahcys  (cytosol)

6. Sirohydrochlorin dehydrogenase (SHCHD)
   nadp + shcl => 2 h + nadph + srch  (cytosol)